Organism: Mus musculus
Category: Metabolite Pathway / Metabolic

## Summary
A triglyceride (TG, triacylglycerol, TAG, or triacylglyceride) is an ester derived from glycerol and three fatty acids. Triglycerides are the main constituents of body fat in humans and other animals, as well as vegetable fat. They are also present in the blood to enable the bidirectional transference of adipose fat and blood glucose from the liver, and are a major component of human skin oils (Wikipedia). De novo biosynthesis of triglycerides is also known as the phosphatidic acid pathway, and it is mainly associated with the liver and adipose tissue. All membrane-localized enzymes are coloured dark green in the image. First, dihydroxyacetone phosphate (or glycerone phosphate) from glycolysis is used by the cytosolic enzyme glycerol-3-phosphate dehydrogenase [NAD(+)] to synthesize sn-glycerol 3-phosphate. Second, the mitochondrial outer membrane enzyme glycerol-3-phosphate acyltransferase esterifies an acyl-group to the sn-1 position of sn-glycerol 3-phosphate to form 1-acyl-sn-glycerol 3-phosphate (lysophosphatidic acid or LPA). The next three steps are localized to the endoplasmic reticulum membrane. The enzyme 1-acyl-sn-glycerol-3-phosphate acyltransferase converts LPA into phosphatidic acid (1,2-diacyl-sn-glycerol 3-phosphate) by esterifying an acyl-group to the sn-2 position of the glycerol backbone. Next, magnesium-dependent phosphatidate phosphatase catalyzes the conversion of phosphatidic acid into diacylglycerol. Last, the enzyme diacylglycerol O-acyltransferase synthesizes triacylglycerol from diacylglycerol and a fatty acyl-CoA.

## Reactions
1. NADH + Dihydroxyacetone phosphate + Hydrogen Ion => NAD + Glycerol 3-phosphate; catalyst: Glycerol-3-phosphate dehydrogenase [NAD(+)], cytoplasmic (Gpd1)
2. Palmitoleyl-CoA + Glycerol 3-phosphate => Coenzyme A + LPA(16:1(9Z)/0:0); catalyst: Glycerol-3-phosphate acyltransferase 1, mitochondrial (Gpam)
3. Transport: LPA(16:1(9Z)/0:0) [Mitochondrial Outer Membrane] => LPA(16:1(9Z)/0:0) [Endoplasmic Reticulum Membrane]
4. LPA(16:1(9Z)/0:0) + Stearidonoyl-CoA => Coenzyme A + PA(16:1(9Z)/18:4(6Z,9Z,12Z,15Z)); catalyst: 1-acyl-sn-glycerol-3-phosphate acyltransferase beta (Agpat2)
5. PA(16:1(9Z)/18:4(6Z,9Z,12Z,15Z)) + Water => DG(16:1(9Z)/18:4(6Z,9Z,12Z,15Z)/0:0) + Phosphate; catalyst: Phosphatidate phosphatase LPIN1 (Lpin1)
6. DG(16:1(9Z)/18:4(6Z,9Z,12Z,15Z)/0:0) + Docosanoyl-CoA => Coenzyme A + TG(16:1(9Z)/18:4(6Z,9Z,12Z,15Z)/22:0); catalyst: Diacylglycerol O-acyltransferase 1 (Dgat1)

## Linked pathways
Glycolysis via Dihydroxyacetone phosphate

## Proteins
Diacylglycerol O-acyltransferase 1 (Dgat1, Q9Z2A7); Glycerol-3-phosphate acyltransferase 1, mitochondrial (Gpam, Q61586); Phosphatidate phosphatase LPIN1 (Lpin1, Q91ZP3); 1-acyl-sn-glycerol-3-phosphate acyltransferase beta (Agpat2, Q8K3K7); Glycerol-3-phosphate dehydrogenase [NAD(+)], cytoplasmic (Gpd1, P13707)

## Metabolites
Coenzyme A; DG(16:1(9Z)/18:4(6Z,9Z,12Z,15Z)/0:0); Dihydroxyacetone phosphate; Docosanoyl-CoA; Glycerol 3-phosphate; Hydrogen Ion; LPA(16:1(9Z)/0:0); NAD; NADH; PA(16:1(9Z)/18:4(6Z,9Z,12Z,15Z)); Palmitoleyl-CoA; Phosphate; Stearidonoyl-CoA; TG(16:1(9Z)/18:4(6Z,9Z,12Z,15Z)/22:0); Water

## References
PMID 8944226, PMID 3027100, PMID 3755721, PMID 3015943, PMID 11792863, PMID 11138012, PMID 16141072

Pathway: De Novo Triacylglycerol Biosynthesis TG(16:1(9Z)/18:4(6Z,9Z,12Z,15Z)/22:0) (SMP0065635, PW066645)